1950545.0 (lanl/friendlyNets): genome-scale metabolic model of Bacteroidales bacterium UBA4181
File 1950545.0.xml in the GitHub repository lanl/friendlyNets.

The model has 1048 reactions, 1026 metabolites and 594 genes. Metabolites by compartment: cytosol 930, extracellular space 96.
The model file names no subsystems; reactions are grouped by the subsystem or pathway that their identifiers have in BiGG, VMH, KEGG or MetaCyc, so a group may be only a fragment of its pathway.

Subsystems (reactions, genes):
- Reactions with no subsystem: 209, 147
- Transport: 107, 58
- Exchange and demand reactions: 99, 0
- Purine metabolism: 54, 32
- Pyrimidine metabolism: 46, 20
- Glycine, serine and threonine metabolism: 21, 29
- Lipopolysaccharide biosynthesis: 20, 13
- Valine, leucine and isoleucine degradation: 18, 11
- Arginine and proline metabolism: 18, 11
- Fatty acid biosynthesis: 17, 10
- Phenylalanine, tyrosine and tryptophan biosynthesis: 17, 13
- Alanine, aspartate and glutamate metabolism: 16, 34
- Terpenoid backbone biosynthesis: 16, 7
- Fatty acid elongation: 15, 2
- Porphyrin and chlorophyll metabolism: 15, 2
- Glycolysis / Gluconeogenesis: 14, 26
- Folate biosynthesis: 13, 11
- Pentose and glucuronate interconversions: 13, 12
- Histidine metabolism: 12, 12
- Ubiquinone and other terpenoid-quinone biosynthesis: 12, 7
- Lysine biosynthesis: 11, 11
- Valine, leucine and isoleucine biosynthesis: 11, 18
- Nicotinate and nicotinamide metabolism: 11, 9
- Pentose phosphate pathway: 11, 15
- Cysteine and methionine metabolism: 10, 12
- Starch and sucrose metabolism: 10, 16
- Riboflavin metabolism: 10, 5
- Fatty Acid Degradation: 10, 3
- One carbon pool by folate: 9, 9
- Vitamin B6 metabolism: 9, 6
- Amino sugar and nucleotide sugar metabolism: 9, 6
- Fructose and mannose metabolism: 9, 8
- Pantothenate and CoA biosynthesis: 8, 6
- Citrate cycle (TCA cycle): 8, 9
- Propanoate metabolism: 7, 15
- Galactose metabolism: 7, 8
- Pyruvate metabolism: 7, 9
- Glyoxylate and dicarboxylate metabolism: 6, 6
- Thiamine metabolism: 6, 5
- Peptidoglycan biosynthesis: 6, 7
- Streptomycin biosynthesis: 5, 10
- superpathway of chorismate metabolism: 4, 2
- Methane metabolism: 4, 5
- Butanoate metabolism: 4, 7
- Lysine degradation: 4, 4
- cyanophycin metabolism: 4, 2
- Carotenoid biosynthesis: 3, 1
- Phenylalanine metabolism: 3, 8
- Glycerophospholipid metabolism: 3, 2
- Carbon fixation in photosynthetic organisms: 3, 5
- Glutathione metabolism: 3, 5
- Glycerolipid metabolism: 3, 6
- biotin biosynthesis I: 3, 3
- ubiquinol-8 biosynthesis (eukaryotic): 3, 0
- superpathway of branched chain amino acid biosynthesis: 3, 0
- glycine biosynthesis II: 3, 0
- mevalonate pathway III (archaea): 3, 0
- glycerol-3-phosphate to cytochrome bo oxidase electron transfer: 2, 1
- Taurine and hypotaurine metabolism: 2, 3
- 2-deoxy-D-glucose 6-phosphate degradation: 2, 2
- Sulfur metabolism: 2, 2
- Lipid A-core biosynthesis (E. coli K-12): 2, 1
- ATP biosynthesis: 2, 13
- D-Alanine metabolism: 2, 4
- aerobic respiration I (cytochrome c): 2, 4
- Synthesis and degradation of ketone bodies: 2, 2
- long-chain fatty acid activation: 2, 3
- Biotin metabolism: 2, 0
- UDP-N-acetylmuramoyl-pentapeptide biosynthesis III (meso-diaminopimelate containing): 2, 0
- L-histidine degradation II: 2, 0
- Biosynthesis of siderophore group nonribosomal peptides: 1, 2
- superpathway of (Kdo)2-lipid A biosynthesis: 1, 3
- D-arabinose degradation II: 1, 1
- Cyanoamino acid metabolism: 1, 1
- L-lysine biosynthesis I: 1, 1
- glycerol degradation I: 1, 1
- L-idonate degradation: 1, 1
- superoxide radicals degradation: 1, 1
- choline-O-sulfate degradation: 1, 3
- Tyrosine metabolism: 1, 1
- superpathway of methylglyoxal degradation: 1, 1
- fructoselysine and psicoselysine degradation: 1, 1
- Selenocompound metabolism: 1, 1
- pyruvate to cytochrome bo oxidase electron transfer: 1, 1
- Caprolactam degradation: 1, 1
- trehalose biosynthesis I: 1, 1
- D-Glutamine and D-glutamate metabolism: 1, 1
- beta-Alanine metabolism: 1, 1
- Aminobenzoate degradation: 1, 2
- superpathway of histidine, purine, and pyrimidine biosynthesis: 1, 1
- muropeptide degradation: 1, 1
- sedoheptulose bisphosphate bypass: 1, 3
- enterobacterial common antigen biosynthesis: 1, 1
- methanogenesis from trimethylamine: 1, 1
- thiamine diphosphate biosynthesis I (E. coli): 1, 2
- thiazole biosynthesis II (aerobic bacteria): 1, 1
- pyruvate fermentation to acetate and lactate I: 1, 1
- methylerythritol phosphate pathway I: 1, 1
- UDP-N-acetyl-beta-L-fucosamine biosynthesis: 1, 1
- lipoate biosynthesis and incorporation III (Bacillus): 1, 1
- glycogen degradation I: 1, 3
- Nitrogen metabolism: 1, 0
- Tryptophan metabolism: 1, 0
- L-lysine degradation VII: 1, 0
- rubber biosynthesis: 1, 0
- pyridoxal 5'-phosphate biosynthesis II: 1, 0
- mixed acid fermentation: 1, 0

Biomass reaction biomass: 0.00280616 Heme + 0.00280616 Siroheme + 0.00280616 Spermidine + 0.0311453 phosphatidylethanolamine dioctadecanoyl + 0.0311453 Phosphatidylglycerol dioctadecanoyl + 0.00280616 Mn2+ + 0.00280616 Co2+ + 0.00280616 Cu2+ + 0.0250106 core oligosaccharide lipid A + 0.00280616 Ca2+ + 0.0311453 Stearoylcardiolipin (B. subtilis) + 0.00280616 Calomide + 0.00280616 Tetrahydrofolate + 0.00280616 Ubiquinone-8 + 0.00280616 Fe2+ + 0.0250106 Peptidoglycan polymer (n subunits) + 0.00280616 Menaquinone 8 + 0.00280616 Riboflavin + 0.00280616 NAD + 40.1102 ATP + 0.219088 L-Glutamate + 0.0908319 UTP + 0.00280616 FMN + 0.00280616 CoA + 0.00280616 Sulfate + 0.427934 L-Alanine + DNA replication + 0.00280616 Zn2+ + 0.211073 L-Threonine + 0.00280616 10-Formyltetrahydrofolate + 0.00280616 Pyridoxal phosphate + 0.00280616 BIOT + 0.00280616 ACP + 0.246697 L-Arginine + 0.00280616 S-Adenosyl-L-methionine + 0.0157642 TTP + Protein biosynthesis + 0.135407 GTP + 0.375389 L-Leucine + 0.00280616 GSH + 0.200831 L-Aspartate + 0.184355 L-Proline + 0.0841036 CTP + 0.00280616 2-Demethylmenaquinone 8 + 0.241799 L-Isoleucine + 0.219088 L-Glutamine + 0.00280616 NADP + 0.00280616 5-Methyltetrahydrofolate + 0.50987 Glycine + 0.154519 L-Phenylalanine + RNA transcription + 0.00280616 Putrescine + 0.0162769 dCTP + 0.200831 L-Asparagine + 0.127801 L-Methionine + 0.00280616 UDP-N-acetylglucosamine + 0.0157642 dATP + 0.00280616 Cl- + 0.352233 L-Valine + 0.0250106 Bactoprenyl diphosphate + 0.120677 L-Tyrosine + 0.0472019 L-Tryptophan + 0.0162769 dGTP + 0.00280616 fe3 + 0.0761465 L-Cysteine + 0.00280616 TPP + 0.0792636 L-Histidine + 35.5403 H2O + 0.00280616 FAD + 0.179456 L-Serine + 0.00280616 K+ + 0.285438 L-Lysine + 0.00280616 Mg => Biomass + 0.00280616 Dimethylbenzimidazole + 0.00280616 apo-ACP + 40 ADP + 40 H+ + 0.4846 PPi + 39.9972 Phosphate + 0.0250106 Peptidoglycan polymer (n-1 subunits) + 0.00280616 Cobinamide